A KEGG organism pathway
Organism: Bacillus sp. S3 (Prokaryotes > Bacteria > Bacilli > Bacillus)
Projected from a reference pathway through KEGG orthologs, so not all of it need apply to this organism.

## Reaction sequence 1
Step 1: Pyruvate + Thiamin diphosphate => 2-(alpha-Hydroxyethyl)thiamine diphosphate. Pyruvate + Thiamin diphosphate <=> 2-(alpha-Hydroxyethyl)thiamine diphosphate + CO2 (R00014, EC 1.2.4.1). Catalysed by pyruvate dehydrogenase E1 component subunit alpha: pdhA (FAY30_08375); pyruvate dehydrogenase E1 component subunit beta: FAY30_08380.
Step 2: 2-(alpha-Hydroxyethyl)thiamine diphosphate + Enzyme N6-(lipoyl)lysine <=> [Dihydrolipoyllysine-residue acetyltransferase] S-acetyldihydrolipoyllysine + Thiamin diphosphate (R03270, EC 1.2.4.1). Catalysed by pyruvate dehydrogenase E1 component subunit alpha: pdhA; pyruvate dehydrogenase E1 component subunit beta: FAY30_08380.
Step 3: [Dihydrolipoyllysine-residue acetyltransferase] S-acetyldihydrolipoyllysine => Acetyl-CoA + Enzyme N6-(dihydrolipoyl)lysine. Acetyl-CoA + Enzyme N6-(dihydrolipoyl)lysine <=> CoA + [Dihydrolipoyllysine-residue acetyltransferase] S-acetyldihydrolipoyllysine (R02569, EC 2.3.1.12). Catalysed by pyruvate dehydrogenase E2 component (dihydrolipoyllysine-residue acetyltransferase): FAY30_08385, FAY30_21145.
- Alternative to steps 1-3: Pyruvate => Acetyl-CoA. Pyruvate + CoA + NAD+ <=> Acetyl-CoA + CO2 + NADH + H+ (R00209, EC 1.2.1.104). Catalysed by pyruvate dehydrogenase E1 component subunit alpha: pdhA; pyruvate dehydrogenase E1 component subunit beta: FAY30_08380; dihydrolipoyl dehydrogenase: lpdA (FAY30_08390), lpdA (FAY30_16560), lpdA (FAY30_21140); pyruvate dehydrogenase E2 component (dihydrolipoyllysine-residue acetyltransferase): FAY30_08385, FAY30_21145. Alternatively: 2 Reduced ferredoxin + Acetyl-CoA + CO2 + 2 H+ <=> 2 Oxidized ferredoxin + Pyruvate + CoA (R01196, EC 1.2.7.1). Catalysed by pyruvate ferredoxin oxidoreductase alpha subunit: FAY30_08100, FAY30_13635; pyruvate ferredoxin oxidoreductase gamma subunit: FAY30_08095, FAY30_13630.
Step 4: Enzyme N6-(dihydrolipoyl)lysine <=> Enzyme N6-(lipoyl)lysine. Enzyme N6-(dihydrolipoyl)lysine + NAD+ <=> Enzyme N6-(lipoyl)lysine + NADH + H+ (R07618, EC 1.8.1.4). Catalysed by dihydrolipoyl dehydrogenase: lpdA.

## Reaction sequence 2
Step 1: Glycine + Lipoylprotein <=> [Protein]-S8-aminomethyldihydrolipoyllysine + CO2 (R03425, EC 1.4.4.2). Catalysed by glycine cleavage system P protein (glycine dehydrogenase) subunit 1: FAY30_03310, FAY30_03345, FAY30_03380, FAY30_16880; glycine cleavage system P protein (glycine dehydrogenase) subunit 2: FAY30_03315, FAY30_03385, FAY30_16875.
Step 2: [Protein]-S8-aminomethyldihydrolipoyllysine + Tetrahydrofolate <=> Dihydrolipoylprotein + 5,10-Methylenetetrahydrofolate + Ammonia (R04125, EC 2.1.2.10). Catalysed by glycine cleavage system T protein (aminomethyltransferase): gcvT (FAY30_16885).
Step 3: Dihydrolipoylprotein <=> Lipoylprotein. Dihydrolipoylprotein + NAD+ <=> Lipoylprotein + NADH + H+ (R03815, EC 1.8.1.4). Catalysed by dihydrolipoyl dehydrogenase: lpdA.
Step 4: From the substrate of step 2: Glycine + Tetrahydrofolate => Ammonia + 5,10-Methylenetetrahydrofolate. Glycine + Tetrahydrofolate + NAD+ <=> 5,10-Methylenetetrahydrofolate + Ammonia + CO2 + NADH + H+ (R01221, EC 1.4.1.27). Catalysed by glycine cleavage system P protein (glycine dehydrogenase) subunit 1: FAY30_03310, FAY30_03345, FAY30_03380, FAY30_16880; glycine cleavage system P protein (glycine dehydrogenase) subunit 2: FAY30_03315, FAY30_03385, FAY30_16875; dihydrolipoyl dehydrogenase: lpdA; glycine cleavage system T protein (aminomethyltransferase): gcvT; glycine cleavage system H protein: gcvH (FAY30_19900).

## Reaction sequence 3
Step 1: Octanoyl-[acp] => [Glycine cleavage system H]-N6-octanoyl-L-lysine. Octanoyl-[acp] + Glycine cleavage system H <=> [Glycine cleavage system H]-N6-octanoyl-L-lysine + Acyl-carrier protein (R12428, EC 2.3.1.181). Catalysed by lipoyl(octanoyl) transferase: FAY30_16865.
Step 2: [Glycine cleavage system H]-N6-octanoyl-L-lysine => Dihydrolipoylprotein. [Glycine cleavage system H]-N6-octanoyl-L-lysine + [Fe-S] cluster scaffold protein carrying a [4Fe-4S]2+ cluster + 2 S-Adenosyl-L-methionine + 2 Reduced [2Fe-2S] ferredoxin + 8 H+ <=> Dihydrolipoylprotein + [Fe-S] cluster scaffold protein + 2 Hydrogen sulfide + 4 Fe2+ + 2 L-Methionine + 2 5'-Deoxyadenosine + 2 Oxidized [2Fe-2S] ferredoxin (R12424, EC 2.8.1.8). Catalysed by lipoyl synthase: lipA (FAY30_19800).
Step 3: Dihydrolipoylprotein => Enzyme N6-(dihydrolipoyl)lysine. Dihydrolipoylprotein + Lipoyl-carrier protein E2 <=> Glycine cleavage system H + Enzyme N6-(dihydrolipoyl)lysine (R12432, EC 2.3.1.204). Catalysed by lipoyl-[GcvH]:protein N-lipoyltransferase: FAY30_25230.

## Further reactions
- [Lipoyl-carrier protein E2]-N6-octanoyl-L-lysine => Enzyme N6-(dihydrolipoyl)lysine. [Lipoyl-carrier protein E2]-N6-octanoyl-L-lysine + [Fe-S] cluster scaffold protein carrying a [4Fe-4S]2+ cluster + 2 S-Adenosyl-L-methionine + 2 Reduced [2Fe-2S] ferredoxin + 8 H+ <=> Enzyme N6-(dihydrolipoyl)lysine + [Fe-S] cluster scaffold protein + 2 Hydrogen sulfide + 4 Fe2+ + 2 L-Methionine + 2 5'-Deoxyadenosine + 2 Oxidized [2Fe-2S] ferredoxin (R12423, EC 2.8.1.8). Catalysed by lipoyl synthase: lipA.
- Links Enzyme N6-(dihydrolipoyl)lysine + 2-Methylpropanoyl-CoA and [Dihydrolipoyllysine-residue (2-methylpropanoyl)transferase] S-(2-methylpropanoyl)dihydrolipoyllysine. 2-Methylpropanoyl-CoA + Enzyme N6-(dihydrolipoyl)lysine <=> CoA + [Dihydrolipoyllysine-residue (2-methylpropanoyl)transferase] S-(2-methylpropanoyl)dihydrolipoyllysine (R02662, EC 2.3.1.168). Catalysed by 2-oxoisovalerate dehydrogenase E2 component (dihydrolipoyl transacylase): FAY30_16545.
- Links Enzyme N6-(dihydrolipoyl)lysine + (S)-2-Methylbutanoyl-CoA and [Dihydrolipoyllysine-residue (2-methylpropanoyl)transferase] S-(2-methylbutanoyl)dihydrolipoyllysine. (S)-2-Methylbutanoyl-CoA + Enzyme N6-(dihydrolipoyl)lysine <=> CoA + [Dihydrolipoyllysine-residue (2-methylpropanoyl)transferase] S-(2-methylbutanoyl)dihydrolipoyllysine (R03174, EC 2.3.1.168). Catalysed by 2-oxoisovalerate dehydrogenase E2 component (dihydrolipoyl transacylase): FAY30_16545.
- Links Enzyme N6-(dihydrolipoyl)lysine + 3-Methylbutanoyl-CoA and [Dihydrolipoyllysine-residue (2-methylpropanoyl)transferase] S-(3-methylbutanoyl)dihydrolipoyllysine. 3-Methylbutanoyl-CoA + Enzyme N6-(dihydrolipoyl)lysine <=> CoA + [Dihydrolipoyllysine-residue (2-methylpropanoyl)transferase] S-(3-methylbutanoyl)dihydrolipoyllysine (R04097, EC 2.3.1.168). Catalysed by 2-oxoisovalerate dehydrogenase E2 component (dihydrolipoyl transacylase): FAY30_16545.
- 2-Oxoglutarate + Thiamin diphosphate => 3-Carboxy-1-hydroxypropyl-ThPP. 2-Oxoglutarate + Thiamin diphosphate <=> 3-Carboxy-1-hydroxypropyl-ThPP + CO2 (R00621, EC 1.2.4.2). Catalysed by 2-oxoglutarate dehydrogenase E1 component: FAY30_15025.
- 3-Carboxy-1-hydroxypropyl-ThPP + Enzyme N6-(lipoyl)lysine <=> [Dihydrolipoyllysine-residue succinyltransferase] S-succinyldihydrolipoyllysine + Thiamin diphosphate (R03316, EC 1.2.4.2). Catalysed by 2-oxoglutarate dehydrogenase E1 component: FAY30_15025.
- Links Thiamin diphosphate + 3-Methyl-2-oxobutanoic acid and 2-Methyl-1-hydroxypropyl-ThPP. 3-Methyl-2-oxobutanoic acid + Thiamin diphosphate <=> 2-Methyl-1-hydroxypropyl-ThPP + CO2 (R07599, EC 1.2.4.4). Catalysed by 2-oxoisovalerate dehydrogenase E1 component subunit alpha: FAY30_16555; 2-oxoisovalerate dehydrogenase E1 component subunit beta: FAY30_16550.
- Links 2-Methyl-1-hydroxypropyl-ThPP + Enzyme N6-(lipoyl)lysine and Thiamin diphosphate + [Dihydrolipoyllysine-residue (2-methylpropanoyl)transferase] S-(2-methylpropanoyl)dihydrolipoyllysine. 2-Methyl-1-hydroxypropyl-ThPP + Enzyme N6-(lipoyl)lysine <=> [Dihydrolipoyllysine-residue (2-methylpropanoyl)transferase] S-(2-methylpropanoyl)dihydrolipoyllysine + Thiamin diphosphate (R07600, EC 1.2.4.4). Catalysed by 2-oxoisovalerate dehydrogenase E1 component subunit alpha: FAY30_16555; 2-oxoisovalerate dehydrogenase E1 component subunit beta: FAY30_16550.
- Links Thiamin diphosphate + 4-Methyl-2-oxopentanoate and 3-Methyl-1-hydroxybutyl-ThPP. 4-Methyl-2-oxopentanoate + Thiamin diphosphate <=> 3-Methyl-1-hydroxybutyl-ThPP + CO2 (R07601, EC 1.2.4.4). Catalysed by 2-oxoisovalerate dehydrogenase E1 component subunit alpha: FAY30_16555; 2-oxoisovalerate dehydrogenase E1 component subunit beta: FAY30_16550.
- Links 3-Methyl-1-hydroxybutyl-ThPP + Enzyme N6-(lipoyl)lysine and Thiamin diphosphate + [Dihydrolipoyllysine-residue (2-methylpropanoyl)transferase] S-(3-methylbutanoyl)dihydrolipoyllysine. 3-Methyl-1-hydroxybutyl-ThPP + Enzyme N6-(lipoyl)lysine <=> [Dihydrolipoyllysine-residue (2-methylpropanoyl)transferase] S-(3-methylbutanoyl)dihydrolipoyllysine + Thiamin diphosphate (R07602, EC 1.2.4.4). Catalysed by 2-oxoisovalerate dehydrogenase E1 component subunit alpha: FAY30_16555; 2-oxoisovalerate dehydrogenase E1 component subunit beta: FAY30_16550.
- Links Thiamin diphosphate + (S)-3-Methyl-2-oxopentanoic acid and 2-Methyl-1-hydroxybutyl-ThPP. (S)-3-Methyl-2-oxopentanoic acid + Thiamin diphosphate <=> 2-Methyl-1-hydroxybutyl-ThPP + CO2 (R07603, EC 1.2.4.4). Catalysed by 2-oxoisovalerate dehydrogenase E1 component subunit alpha: FAY30_16555; 2-oxoisovalerate dehydrogenase E1 component subunit beta: FAY30_16550.
- Links 2-Methyl-1-hydroxybutyl-ThPP + Enzyme N6-(lipoyl)lysine and Thiamin diphosphate + [Dihydrolipoyllysine-residue (2-methylpropanoyl)transferase] S-(2-methylbutanoyl)dihydrolipoyllysine. 2-Methyl-1-hydroxybutyl-ThPP + Enzyme N6-(lipoyl)lysine <=> [Dihydrolipoyllysine-residue (2-methylpropanoyl)transferase] S-(2-methylbutanoyl)dihydrolipoyllysine + Thiamin diphosphate (R07604, EC 1.2.4.4). Catalysed by 2-oxoisovalerate dehydrogenase E1 component subunit alpha: FAY30_16555; 2-oxoisovalerate dehydrogenase E1 component subunit beta: FAY30_16550.
- [Dihydrolipoyllysine-residue succinyltransferase] S-glutaryldihydrolipoyllysine => Enzyme N6-(dihydrolipoyl)lysine + Glutaryl-CoA. Glutaryl-CoA + Enzyme N6-(dihydrolipoyl)lysine <=> CoA + [Dihydrolipoyllysine-residue succinyltransferase] S-glutaryldihydrolipoyllysine (R02571, EC 2.3.1.61). Catalysed by 2-oxoglutarate dehydrogenase E2 component (dihydrolipoamide succinyltransferase): odhB (FAY30_15020).
- [Dihydrolipoyllysine-residue succinyltransferase] S-succinyldihydrolipoyllysine => Succinyl-CoA + Enzyme N6-(dihydrolipoyl)lysine. Succinyl-CoA + Enzyme N6-(dihydrolipoyl)lysine <=> CoA + [Dihydrolipoyllysine-residue succinyltransferase] S-succinyldihydrolipoyllysine (R02570, EC 2.3.1.61). Catalysed by 2-oxoglutarate dehydrogenase E2 component (dihydrolipoamide succinyltransferase): odhB.
- (R)-Lipoate => Lipoyl-AMP. ATP + (R)-Lipoate <=> Diphosphate + Lipoyl-AMP (R07770, EC 6.3.1.20). Catalysed by lipoate---protein ligase: FAY30_07250.
- Octanoic acid => [Lipoyl-carrier protein E2]-N6-octanoyl-L-lysine. ATP + Octanoic acid + Lipoyl-carrier protein E2 <=> [Lipoyl-carrier protein E2]-N6-octanoyl-L-lysine + AMP + Diphosphate (R12429, EC 6.3.1.20). Catalysed by lipoate---protein ligase: FAY30_07250.
- (R)-Lipoate => Lipoylprotein. ATP + (R)-Lipoate + Glycine cleavage system H <=> Lipoylprotein + AMP + Diphosphate (R12433, EC 6.3.1.20). Catalysed by lipoate---protein ligase: FAY30_07250.
- Dihydrolipoate => Dihydrolipoyl-AMP. ATP + Dihydrolipoate <=> Dihydrolipoyl-AMP + Diphosphate (R12434). Catalysed by lipoate---protein ligase: FAY30_07250.
- (R)-Lipoate => Enzyme N6-(lipoyl)lysine. ATP + (R)-Lipoate + Lipoyl-carrier protein E2 <=> Enzyme N6-(lipoyl)lysine + AMP + Diphosphate (R12449, EC 6.3.1.20). Catalysed by lipoate---protein ligase: FAY30_07250.

Name of this pathway: Lipoic acid metabolism - Bacillus sp. S3
KEGG pathway baca00785
Class: Metabolism > Metabolism of cofactors and vitamins

## Modules complete in this genome
- Glycine cleavage system (M00621)
- Pyruvate oxidation, pyruvate => acetyl-CoA (M00307)
- Lipoic acid biosynthesis, animals and bacteria, octanoyl-ACP => dihydrolipoyl-H => dihydrolipoyl-E2 (M00883)
